Galactose Degradation/Leloir Pathway (SMP0437086)

Organism: Bacteroides eggerthii DSM 20697
Category: Metabolite Pathway / Metabolic
Propagated by homology from SMP0000903

Description
The degradation of galactose, also known as Leloir pathway, requires 3 main enzymes once Beta-D-galactose has been converted to galactose through an Aldose-1-epimerase. These are: galactokinase , galactose-1-phosphate uridylyltransferase and UDP-glucose 4-epimerase. Beta-D-galactose can be uptaken from the environment through a galactose proton symporter. It can also be produced by lactose degradation involving a lactose permease to uptake lactose from the environment and a beta-galactosidase to turn lactose into Beta-D-galactose. Galactose is degraded through the following process: Beta-D-galactose is introduced into the cytoplasm through a galactose proton symporter, or it can be synthesized from an alpha lactose that is introduced into the cytoplasm through a lactose permease. Alpha lactose interacts with water through a beta-galactosidase resulting in a beta-D-glucose and beta-D-galactose. Beta-D-galactose is isomerized into D-galactose. D-Galactose undergoes phosphorylation through a galactokinase, hence producing galactose 1 phosphate. On the other side of the pathway, a gluose-1-phosphate (product of the interaction of alpha-D-glucose 6-phosphate with a phosphoglucomutase resulting in a alpha-D-glucose-1-phosphate, an isomer of Glucose 1-phosphate, or an isomer of Beta-D-glucose 1-phosphate) interacts with UTP and a hydrogen ion in order to produce a uridine diphosphate glucose. This is followed by the interaction of galactose-1-phosphate with an established amount of uridine diphosphate glucose through a galactose-1-phosphate uridylyltransferase, which in turn output a glucose-1-phosphate and a uridine diphosphate galactose. The glucose -1-phosphate is transformed into a uridine diphosphate glucose through UTP--glucose-1-phosphate uridylyltransferase. The product, uridine diphosphate glucose, can undergo a reversible reaction in which it can be turned into uridine diphosphategalactose through an UDP-glucose 4-epimerase, and so the cycle can keep going as long as more lactose or galactose is imported into the cell.